Fatty acid elongation in Lactobacillus selangorensis
Subsystem of Lactobacillus selangorensis strain DSM 13344 (Tjmoutinho/Lactobacillus), a genome-scale metabolic model of Lactobacillus selangorensis. It holds 6 reactions and 1 gene.
The model file names no subsystems; reactions are grouped by the subsystem or pathway that their identifiers have in BiGG, VMH, KEGG or MetaCyc, so a group may be only a fragment of its pathway.

reaction | equation | compartment | EC | gene rule | PMID
rxn03248_c: Hexanoyl-CoA:acetyl-CoA C-acyltransferase | Acetyl-CoA + Hexanoyl-CoA <-> CoA + 3-Oxooctanoyl-CoA | cytosol | 2.3.1.16 | 81857_._4_._peg_._1180 | -
rxn02680_c: Octanoyl-CoA:acetyl-CoA C-acyltransferase | Acetyl-CoA + Octanoyl-CoA <-> CoA + 3-Oxodecanoyl-CoA | cytosol | 2.3.1.16 | 81857_._4_._peg_._1180 | -
rxn02804_c: myristoyl-CoA:acetylCoA C-myristoyltransferase | Acetyl-CoA + Myristoyl-CoA <-> CoA + 3-Oxopalmitoyl-CoA | cytosol | 2.3.1.155, 2.3.1.16 | 81857_._4_._peg_._1180 | -
rxn03243_c: Decanoyl-CoA:acetyl-CoA C-acyltransferase | Acetyl-CoA + Decanoyl-CoA <-> CoA + 3-Oxododecanoyl-CoA | cytosol | 2.3.1.16 | 81857_._4_._peg_._1180 | -
rxn00874_c: butanoyl-CoA:acetyl-CoA C-butanoyltransferase | Acetyl-CoA + Butyryl-CoA <-> CoA + 3-Oxohexanoyl-CoA | cytosol | 2.3.1.16, 2.3.1.9 | 81857_._4_._peg_._1180 or 81857_._4_._peg_._1180 | -
rxn06510_c: Lauroyl-CoA:acetyl-CoA C-acyltransferase | Acetyl-CoA + Lauroyl-CoA <-> CoA + 3-Oxotetradecanoyl-CoA | cytosol | 2.3.1.16 | 81857_._4_._peg_._1180 | -